One subsystem of blankName (QuantitativeBiology/ai-hackathon-humangem), a genome-scale metabolic model of Homo sapiens: 78 reactions and 60 genes.

1. L-phenylalanine carboxy-lyase (phenylethylamine-forming), EC 4.1.1.28
   H+ + phenylalanine → CO2 + phenethylamine  (cytosol)
   Genes: DDC

2. Phenethylamine:oxygen oxidoreductase (deaminating), EC 1.4.3.4, 1.4.3.21
   H2O + O2 + phenethylamine → H+ + H2O2 + NH3 + phenylacetaldehyde  (cytosol)
   Genes: AOC1 or MAOB or AOC3 or AOC2 or MAOA

3. Phenylacetaldehyde:NAD+ oxidoreductase, EC 1.2.1.5, 1.2.1.39
   H2O + NAD+ + phenylacetaldehyde → 2 H+ + NADH + phenylacetate  (cytosol)
   Genes: ALDH3B1 or ALDH3A1 or ALDH3B2 or ALDH1A3
   Evidence: PMID 15230339

4. Aldehyde:NADP+ oxidoreductase, EC 1.2.1.5
   2 H+ + NADPH + phenylacetate ⇌ H2O + NADP+ + phenylacetaldehyde  (cytosol)
   Genes: ALDH3B1 or ALDH3A1 or ALDH3B2 or ALDH1A3
   Evidence: PMID 17379813, 18621017

5. Formation of Tyraminium
   H+ + NADPH + O2 + phenethylamine → H2O + NADP+ + tyramine  (cytosol)
   Evidence: PMID 23683503

6. MAR08535, EC 2.8.2.1
   PAPS + tyramine → H+ + PAP + tyramine-O-sulfate  (cytosol)
   Genes: SULT1A1 or SULT1A2 or SULT1A4 or SULT1A3

7. Formation of Dopamine
   H+ + NADPH + O2 + tyramine → dopamine + H2O + NADP+  (cytosol)
   Evidence: PMID 23683503

8. MAR07689, EC 2.8.2.1
   dopamine + PAPS → dopamine-3-O-sulfate + H+ + PAP  (cytosol)
   Genes: SULT1A1 or SULT1A2 or SULT1A4 or SULT1A3

9. Dopamine 4-O-Sulfotransferase, EC 2.8.2.1
   dopamine + PAPS → H+ + PAP + Dopamine 4-O-Sulphate  (cytosol)
   Genes: SULT1A1 or SULT1A3
   Evidence: PMID 23683503

10. Dopamine 4-O-Glucuronidation, EC 2.4.1.17
   dopamine + UDP-glucuronate → H+ + UDP + Dopamine-4-O-Glucuronide  (cytosol)
   Genes: (CHPF and CHSY1) or CSGALNACT1 or CSGALNACT2 or CHSY3
   Evidence: PMID 19116261

11. Dopamine 3-O-Glucuronidation, EC 2.4.1.17
   dopamine + UDP-glucuronate → H+ + UDP + Dopamine-3-O-Glucuronide  (cytosol)
   Genes: (CHPF and CHSY1) or CSGALNACT1 or CSGALNACT2 or CHSY3
   Evidence: PMID 23683503

12. Tyrosinase: Dopamine Oxidation, EC 1.14.18.1
   2 dopamine + O2 → 2 dopamine-O-quinone + 2 H2O  (cytosol)
   Genes: TYR
   Evidence: PMID 10563835

13. Dopamine-O-Quinone Oxidase
   dopamine-O-quinone + H2O2 → H2O + 6-Hydroxydopamine-Quinone  (cytosol)
   Evidence: PMID 10563835

14. Dopamine-O-Quinone Cysteine Addition
   cysteine + dopamine-O-quinone → 5-S-Cysteinyldopamine  (cytosol)
   Evidence: PMID 9952424

15. MAR04702, EC 4.1.1.-
   homogentisate + NADPH + O2 → CO2 + gentisate aldehyde + H2O + NADP+  (cytosol)

16. Gentisate aldehyde:NAD+ oxidoreductase, EC 1.2.1.29
   gentisate aldehyde + H2O + NAD+ → 2,5-dihydroxybenzoate + 2 H+ + NADH  (cytosol)
   Genes: AOX1
   Evidence: PMID 11569919, 16143537

17. MAR04704, EC 1.2.3.1
   gentisate aldehyde + H2O + O2 → 2,5-dihydroxybenzoate + H+ + H2O2  (cytosol)
   Genes: AOX1
   Evidence: PMID 11569919, 16143537

18. NADPH:oxygen oxidoreductase, EC 1.11.1.-, 1.6.3.1
   H+ + NADPH + O2 → H2O2 + NADP+  (cytosol)
   Genes: DUOX1 or DUOX2

19. MAR08094
   noradrenaline + PAPS → H+ + norepinephrine sulfate + PAP  (cytosol)
   Genes: SULT1A3

20. methylamine:oxygen oxidoreductase (deaminating) (copper-containing), EC 1.4.3.6, 1.4.3.21, 1.4.3.22
   H2O + methylamine + O2 → formaldehyde + H+ + H2O2 + NH3  (cytosol)
   Genes: AOC1 or AOC3 or AOC2
   Evidence: PMID 11136547, 14715500, 9131641

21. S-(hydroxymethyl)glutathione formaldehyde-lyase (glutathione-forming), EC 4.4.1.22
   formaldehyde + GSH ⇌ hydroxymethylglutathione  (cytosol)
   Genes: HMGCL

22. MAR08530, EC 1.1.1.1
   formaldehyde + GSH + NAD+ ⇌ formylglutathione + H+ + NADH  (cytosol)
   Genes: ADHFE1 or ADH6 or ADH1A or ADH7 or ADH1B or ADH5 or ADH4 or ADH1C

23. MAR08534, EC 2.8.2.1
   PAPS + triiodothyronine → 3,5,3-triiodothyronine-4-sulfate + H+ + PAP  (cytosol)
   Genes: SULT1A1 or SULT1A2 or SULT1A4 or SULT1A3

24. L-tyrosine,tetrahydrobiopterin:oxygen oxidoreductase(3-hydroxylating), EC 1.14.16.2
   O2 + tetrahydrobiopterin + tyrosine → 4alpha-hydroxytetrahydrobiopterin + L-dopa  (cytosol)
   Genes: TH

25. 3,4-dihydroxy-L-phenylalanine:oxygen oxidoreductase, EC 1.14.18.1
   2 L-dopa + O2 → 2 H2O + 2 L-dopaquinone  (cytosol)
   Genes: TYR

26. 1,2-benzenediol:oxygen oxidoreductase, EC 1.14.18.1
   O2 + 2 tyrosine → 2 L-dopa  (cytosol)
   Genes: TYR

27. MAR08630, EC 1.14.18.1
   2 4-coumarate + O2 → 2 caffeate  (cytosol)
   Genes: TYR

28. Tyrosinase
   5,6-dihydroxyindole-2-carboxylate → Melanin  (cytosol)
   Genes: TYRP1
   Evidence: PMID 9434945

29. Steryl-Sulfatase, EC 3.1.6.2
   H2O + 3,3-diiodo-L-thyronine-4-O-sulfate ⇌ H+ + sulfate + 3,3-diiodo-L-thyronine  (Golgi apparatus)
   Genes: STS
   Evidence: PMID 11861502, 2765556, 3988241, 7263841, 8767510

30. Steryl-Sulfatase, EC 3.1.6.2
   H2O + 3,5-diiodo-L-thyronine-4-O-sulfate ⇌ H+ + sulfate + 3,5-diiodo-L-thyronine  (Golgi apparatus)
   Genes: STS
   Evidence: PMID 11861502, 2765556, 3988241, 7263841, 8767510

31. Steryl-Sulfatase, EC 3.1.6.2
   H2O + 3-monoiodo-L-thyronine-4-O-sulfate ⇌ H+ + sulfate + 3-monoiodo-L-thyronine  (Golgi apparatus)
   Genes: STS
   Evidence: PMID 11861502, 2765556, 3988241, 7263841, 8767510

32. Steryl-Sulfatase, EC 3.1.6.2
   H2O + 3,3-diiodo-L-thyronine-4-O-sulfate ⇌ 3,3-diiodo-L-thyronine + H+ + sulfate  (endoplasmic reticulum)
   Genes: STS
   Evidence: PMID 11861502, 2765556, 3988241, 7263841, 8767510

33. Steryl-Sulfatase, EC 3.1.6.2
   H2O + 3,5-diiodo-L-thyronine-4-O-sulfate ⇌ 3,5-diiodo-L-thyronine + H+ + sulfate  (endoplasmic reticulum)
   Genes: STS
   Evidence: PMID 11861502, 2765556, 3988241, 7263841, 8767510

34. Steryl-Sulfatase, EC 3.1.6.2
   H2O + 3-monoiodo-L-thyronine-4-O-sulfate ⇌ 3-monoiodo-L-thyronine + H+ + sulfate  (endoplasmic reticulum)
   Genes: STS
   Evidence: PMID 11861502, 2765556, 3988241, 7263841, 8767510

35. Glucuronosyltransferase, EC 2.4.1.17
   UDP-glucuronate + 3,5,3,5-Tetraiodothyroacetate → H+ + UDP + 3,5,3,5-Tetraiodothyroacetate-Beta-D-Glucuronoside  (cytosol)
   Genes: UGT1A1
   Evidence: PMID 3090812, 7364927, 8070342, 9633995

36. Glucuronosyltransferase, EC 2.4.1.17
   UDP-glucuronate + 3,5,3,5-Tetraiodothyroacetate → H+ + UDP + 3,5,3,5-Tetraiodothyroacetate-Beta-D-Glucuronoside  (endoplasmic reticulum)
   Genes: UGT2B10 or UGT2B28 or UGT2B4 or UGT1A6 or UGT2B7 or UGT2B15 or UGT2B17 or UGT2B11 or UGT1A5 or UGT1A9 or UGT1A1 or UGT1A10 or UGT1A3 or UGT1A7 or UGT1A4
   Evidence: PMID 3090812, 7364927, 8070342, 9633995

37. Glucuronosyltransferase, EC 2.4.1.17
   UDP-glucuronate + 3,3,5-Triiodothyroacetate → H+ + UDP + 3,3,5-Triiodothyroacetate-Beta-D-Glucuronoside  (cytosol)
   Genes: UGT1A1
   Evidence: PMID 2229315, 8070342, 9633995

38. Glucuronosyltransferase, EC 2.4.1.17
   UDP-glucuronate + 3,3,5-Triiodothyroacetate → H+ + UDP + 3,3,5-Triiodothyroacetate-Beta-D-Glucuronoside  (endoplasmic reticulum)
   Genes: UGT2B10 or UGT2B28 or UGT2B4 or UGT1A6 or UGT2B7 or UGT2B15 or UGT2B17 or UGT2B11 or UGT1A5 or UGT1A9 or UGT1A1 or UGT1A10 or UGT1A3 or UGT1A7 or UGT1A4
   Evidence: PMID 2229315, 8070342, 9633995

39. Glucuronosyltransferase, EC 2.4.1.17
   UDP-glucuronate + 3,5,3-Triiodothyroacetate → H+ + UDP + 3,5,3-Triiodothyroacetate-Beta-D-Glucuronoside  (cytosol)
   Genes: UGT1A1
   Evidence: PMID 2229315, 8070342, 9633995

40. Glucuronosyltransferase, EC 2.4.1.17
   UDP-glucuronate + 3,5,3-Triiodothyroacetate → H+ + UDP + 3,5,3-Triiodothyroacetate-Beta-D-Glucuronoside  (endoplasmic reticulum)
   Genes: UGT2B10 or UGT2B28 or UGT2B4 or UGT1A6 or UGT2B7 or UGT2B15 or UGT2B17 or UGT2B11 or UGT1A5 or UGT1A9 or UGT1A1 or UGT1A10 or UGT1A3 or UGT1A7 or UGT1A4
   Evidence: PMID 2229315, 8070342, 9633995

41. Glucuronosyltransferase, EC 2.4.1.17
   UDP-glucuronate + 3,5-Diiodothyroacetate → H+ + UDP + 3,5-Diiodothyroacetate-Beta-D-Glucuronoside  (cytosol)
   Genes: UGT1A1
   Evidence: PMID 2627761, 7410532, 8070342, 9633995

42. Glucuronosyltransferase, EC 2.4.1.17
   UDP-glucuronate + 3,5-Diiodothyroacetate → H+ + UDP + 3,5-Diiodothyroacetate-Beta-D-Glucuronoside  (endoplasmic reticulum)
   Genes: UGT2B10 or UGT2B28 or UGT2B4 or UGT1A6 or UGT2B7 or UGT2B15 or UGT2B17 or UGT2B11 or UGT1A5 or UGT1A9 or UGT1A1 or UGT1A10 or UGT1A3 or UGT1A7 or UGT1A4
   Evidence: PMID 2627761, 7410532, 8070342, 9633995

43. Glutathione Transferase, EC 2.5.1.18
   GSH + L-dopaquinone ⇌ 5-S-glutathionyl-L-dopa  (peroxisome)
   Genes: GSTK1
   Evidence: PMID 10903891

44. Glutathione Transferase, EC 2.5.1.18
   GSH + adrenochrome ⇌ 5-S-glutathionyl-adrenochrome hydroquinone  (peroxisome)
   Genes: GSTK1
   Evidence: PMID 9038184, 9164836

45. Glutathione Transferase, EC 2.5.1.18
   GSH + noradrenochrome ⇌ 5-S-glutathionyl-noradrenochrome hydroquinone  (peroxisome)
   Genes: GSTK1
   Evidence: PMID 9038184, 9164836

46. Glutathione Transferase, EC 2.5.1.18
   GSH + L-dopachrome ⇌ 5-S-glutathionyl-dopachrome hydroquinone  (peroxisome)
   Genes: GSTK1
   Evidence: PMID 10903891

47. Glutathione Transferase, EC 2.5.1.18
   GSH + dopaminochrome ⇌ 5-S-glutathionyl-aminochrome reduced  (peroxisome)
   Genes: GSTK1
   Evidence: PMID 10783391, 12042665, 12618591, 12720545, 14742434, 1885604, 2034681, 2345169, 7587384, 7789971, 8276420, 8307579, 8473333, 8617495, 8703034, 9278457, 9396740, 9417084, 9480897, 9503014

48. Peroxidase, EC 1.11.1.7
   H2O2 + dopamine → 2 H2O + dopamine-O-quinone  (lysosome)
   Genes: MPO or PRDX6
   Evidence: PMID 9164836

49. Peroxidase, EC 1.11.1.7
   H2O2 + dopamine → 2 H2O + dopamine-O-quinone  (peroxisome)
   Evidence: PMID 9164836

50. Glutathione Transferase, EC 2.5.1.18
   GSH + dopamine-O-quinone ⇌ 5-S-glutathionyl-dopamine  (peroxisome)
   Genes: GSTK1
   Evidence: PMID 10903891, 9164836

51. Tyrosinase, EC 1.14.18.1
   O2 + hordenine → H2O + N,N-dimethyldopaminequinone  (Golgi apparatus)
   Genes: TYR
   Evidence: PMID 10620346

52. Tyrosinase, EC 1.14.18.1
   O2 + hordenine → H2O + N,N-dimethyldopaminequinone  (lysosome)
   Genes: TYR
   Evidence: PMID 10620346

53. Methionine Synthase, EC 2.1.1.13
   noradrenaline → 5 H+ + noradrenochrome  (endoplasmic reticulum)

54. Acetylation of Tyrosine, EC 2.3.1.1
   acetyl-CoA + tyrosine → CoA + H+ + N-Acetyl-Tyrosine  (mitochondria)
   Evidence: PMID 7705801, 2507878, 11005799

55. Alternative Route for Formation of Succinylacetone, from Fumarylacetoacetate
   fumarylacetoacetate + H+ + NADH → NAD+ + Succinyl-Acetoacetate  (cytosol)
   Evidence: PMID 270706, 8790725, 12052898, 16448836, 7246125, 8776026

56. Alternative Route for Formation of Succinylacetone, from Succinyl-Acetoacetate
   H+ + Succinyl-Acetoacetate → CO2 + Succinylacetone  (cytosol)
   Evidence: PMID 270706, 8790725, 12052898, 16448836, 7246125, 8776026

57. Alternative Route for Formation of Succinylacetone, from Maleylacetoacetate
   4-maleylacetoacetate + H+ + NADH → NAD+ + Succinyl-Acetoacetate  (cytosol)
   Evidence: PMID 270706, 8790725, 12052898, 16448836, 7246125, 8776026

58. Formation of Vanilpyruvic Acid from Vanilalanine, EC 2.6.1.2
   3-O-methyldopa + AKG ⇌ glutamate + Vanilpyruvic Acid  (cytosol)
   Genes: GPT2 or GPT

59. Formation of Vanil-Lactate
   H+ + NADH + Vanilpyruvic Acid ⇌ NAD+ + Vanil-Lactate  (cytosol)

60. Acetylation of 3-Methoxy-Tyrosine
   acetyl-CoA + 3-O-methyldopa → CoA + H+ + N-Acetylvanilalanine  (mitochondria)

61. 3, 4-Dihydroxyphenylethanol:NADP+ Reductase, EC 1.1.1.2
   3,4-dihydroxyphenylacetaldehyde + H+ + NADPH → NADP+ + 3,4-Dihydroxyphenylethanol  (cytosol)
   Genes: AKR1A1
   Evidence: PMID 10797558

62. Gamma-Glutamyltransferase, EC 2.3.2.2
   H2O + 5-S-glutathionyl-L-dopa ⇌ glutamate + 5-S-Cysteinylglycine Dopa  (extracellular)
   Genes: GGT5
   Evidence: PMID 9195564

63. Cysteinylglycine Dipeptidase
   H2O + 5-S-Cysteinylglycine Dopa → glycine + 5-S-cysteinyldopa  (extracellular)
   Evidence: PMID 9195564

64. Phenylacetaldehyde:NAD+ oxidoreductase, EC 1.2.1.5, 1.2.1.39
   H2O + NAD+ + phenylacetaldehyde → 2 H+ + NADH + phenylacetate  (mitochondria)
   Genes: ALDH3B1 or ALDH3A1 or ALDH3B2 or ALDH1A3
   Evidence: PMID 15230339

65. Aldehyde:NADP+ oxidoreductase, EC 1.2.1.5
   2 H+ + NADPH + phenylacetate ⇌ H2O + NADP+ + phenylacetaldehyde  (mitochondria)
   Genes: ALDH3B1 or ALDH3A1 or ALDH3B2 or ALDH1A3
   Evidence: PMID 17379813, 18621017

66. iodide:hydrogen-peroxide oxidoreductase, EC 1.11.1.8
   2 H+ + H2O2 + 2 iodide → 2 H2O + iodine  (cytosol)
   Genes: TPO

67. MAR08543, EC 1.11.1.8
   3-iodo-L-tyrosine + iodine → 3,5-diiodo-L-tyrosine + H+ + iodide  (cytosol)
   Genes: TPO

68. MAR08544, EC 1.11.1.8
   iodine + tyrosine → 3-iodo-L-tyrosine + H+ + iodide  (cytosol)
   Genes: TPO

69. MAR08533, EC 1.14.18.1
   2 2-carboxy-2,3-dihydro-5,6-dihydroxyindole + O2 → 2 H2O + 2 L-dopachrome  (cytosol)
   Genes: TYR

70. MAR03599
   H+ + L-dopachrome + NADH ⇌ 2-carboxy-2,3-dihydro-5,6-dihydroxyindole + NAD+  (cytosol)
   Evidence: PMID 11744399

71. L-Dopachrome Decarboxylation
   H+ + L-dopachrome → CO2 + dopaminochrome  (cytosol)
   Evidence: PMID 23683503

72. 2, 3-Dihydro-1H-Indole-5, 6-Dione Tautomerization
   2,3-Dihydro-1H-Indole-5,6-Dione ⇌ dopaminochrome  (cytosol)

73. Tyrosinase: 5, 6-Dihydroxyindole Oxygen Oxidoreductase, EC 1.14.18.1
   2 dopaminochrome + O2 → 2 H2O + 2 indole-5,6-quinone  (cytosol)
   Genes: TYR
   Evidence: PMID 24548101

74. MAR08540
   5,6-dihydroxyindole-2-carboxylate + O2 + indole-5,6-quinone → H2O + eumelanin  (cytosol)

75. Leukoaminochrome Autoxidation
   leukoaminochrome + O2 → H2O2 + 2,3-Dihydro-1H-Indole-5,6-Dione  (cytosol)
   Evidence: PMID 22966478

76. Dt-Diaphorase: NADP Quinone Oxireductase
   H+ + NADPH + 2,3-Dihydro-1H-Indole-5,6-Dione → leukoaminochrome + NADP+  (cytosol)
   Genes: NQO1
   Evidence: PMID 22966478

77. Dt-Diaphorase: NAD Quinone Oxireductase
   H+ + NADH + 2,3-Dihydro-1H-Indole-5,6-Dione → leukoaminochrome + NAD+  (cytosol)
   Genes: NQO1
   Evidence: PMID 22966478

78. 2, 3-Dihydro-1H-Indole-5, 6-Dione Glutathione Conjugation, EC 2.5.1.18
   GSH + 2,3-Dihydro-1H-Indole-5,6-Dione ⇌ 4-S-Glutathionyl-5,6-Dihydroxyindoline  (cytosol)
   Genes: GSTM2
   Evidence: PMID 24548101

Subsystem: Tyrosine metabolism